867914.5 (emmamglass/PATHGENN): Streptomycin biosynthesis
Organism: Staphylococcus aureus LAC
4 reactions and 11 genes.
The model file names no subsystems; reactions are grouped by the subsystem or pathway that their identifiers have in BiGG, VMH, KEGG or MetaCyc, so a group may be only a fragment of its pathway.
Identifiers like bkw:BkAM31D_08240 are KEGG genes, often of other species, which seem to stand in for this genome's matching genes.

reaction | equation | compartment | EC | gene rule | PMID
rxn34232_c: Hexokinase | D-Glucose + ATP <=> D-glucose-6-phosphate + ADP + H+ | cytosol | 2.7.1.1, 2.7.1.2 | bkw:BkAM31D_08240 or mtim:DIR46_18455 or sam:MW1499 or mnr:ACZ75_24340 or para:BTO02_05230 or hee:hmeg3_19115 | -
rxn33715_c: Dttp:Alpha-D-Glucose-1-Phosphate Thymidylyltransferase | Glucose-1-phosphate + TTP <=> PPi + dTDPglucose | cytosol | 2.7.7.24 | halj:G9465_08355 | -
rxn28001_c: Myo-Inositol-1(Or 4)-Monophosphatase | Inositol 3-phosphate + H2O => Phosphate + L-Inositol | cytosol | 3.1.3.25 | sav:SAV2311 or sac:SACOL1116 | -
rxn00879_c: myo-Inositol:NAD+ 2-oxidoreductase | L-Inositol + NAD <=> 2-Inosose + NADH + H+ | cytosol | 1.1.1.18 | pswu:SY83_02090 or muh:HYN43_022425 | -

Genes: pswu:SY83_02090, muh:HYN43_022425, bkw:BkAM31D_08240, mtim:DIR46_18455, sam:MW1499, mnr:ACZ75_24340, para:BTO02_05230, hee:hmeg3_19115, halj:G9465_08355, sav:SAV2311, sac:SACOL1116